AGORA2 Lactobacillus paracasei subsp paracasei ATCC 25302: Butanoate metabolism
Organism: Lactobacillus paracasei subsp paracasei ATCC 25302
5 reactions and 4 genes.
Reactions are grouped by the subsystem they have in other AGORA2 strains.

reaction | equation | compartment | EC | gene rule | PMID
acetolactate decarboxylase | (S)-2-Acetolactate + proton => (R)-Acetoin + Carbon dioxide | cytoplasm | 4.1.1.5 | 525337.3.peg.2152 | -
Butyrate kinase, reversible | ATP + Butyrate <=> ADP + Butanoyl phosphate | cytoplasm | 2.7.2.7 | 525337.3.peg.22 | -
Phosphate butyryltransferase (EC 2.3.1.19) | Butanoyl-CoA + hydrogenphosphate <=> Butanoyl phosphate + Coenzyme A | cytoplasm | 2.3.1.19 | 525337.3.peg.21 | -
succinate-semialdehyde dehydrogenase (NAD), reversible | Water + Nicotinamide adenine dinucleotide + Succinic semialdehyde <=> 2 proton + Nicotinamide adenine dinucleotide - reduced + Succinate | cytoplasm | 1.2.1.16, 1.2.1.24 | 525337.3.peg.1513 | -
succinate-semialdehyde dehydrogenase (NADP), reversible | Water + Nicotinamide adenine dinucleotide phosphate + Succinic semialdehyde <=> 2 proton + Nicotinamide adenine dinucleotide phosphate - reduced + Succinate | cytoplasm | 1.2.1.16 | 525337.3.peg.1513 | -

Genes: 525337.3.peg.2152, 525337.3.peg.22, 525337.3.peg.21, 525337.3.peg.1513